Lipoic acid metabolism in Myxococcus fulvus (strain ATCC BAA-855 / HW-1)
Subsystem of Path2Models BMID000000142005, a genome-scale metabolic model of Myxococcus fulvus (strain ATCC BAA-855 / HW-1). It holds 4 reactions and 2 genes.
The model assigns no subsystems; reactions are grouped by the KEGG pathway of their KEGG reaction, so a group may be only a fragment of its pathway. Arrows are two-way because the pipeline did not curate directions.

1. protein N6-(octanoyl)lysine:sulfur sulfurtransferase (MNXR60506_i), EC 2.8.1.8
   2 5'-deoxyadenosine + 2 L-methionine zwitterion + a [lipoyl-carrier protein] N6-lipoyl-L-lysine ⇌ 2 S-adenosyl-L-methionine + Protein N6-(octanoyl)lysine + 2 a sulfur acceptor  (intracellular)
   Genes: LILAB_29230

2. octanoyl-[acp]:protein N6-octanoyltransferase (MNXR48828_i), EC 2.3.1.181
   apoprotein + octanoyl-[acyl-carrier protein] ⇌ Protein N6-(octanoyl)lysine + holo-[acyl-carrier protein]  (intracellular)
   Genes: LILAB_29215

3. lipoyl-[acp]:protein N6-lipoyltransferase (MNXR60508_i), EC 2.3.1.181
   holo-[acyl-carrier protein] + a [lipoyl-carrier protein] N6-lipoyl-L-lysine ⇌ Lipoyl-[acp] + apoprotein  (intracellular)
   Genes: LILAB_29215

4. octanoyl-[acp]:sulfur sulfurtransferase (MNXR60507_i), EC 2.8.1.8
   2 5'-deoxyadenosine + 2 L-methionine zwitterion + Lipoyl-[acp] ⇌ 2 S-adenosyl-L-methionine + 2 a sulfur acceptor + octanoyl-[acyl-carrier protein]  (intracellular)
   Genes: LILAB_29230